Shewanella_sp__A9_bc55__testmultiplegenomes_RAST_fbamodel_SEED_model (TheMEMOLab/SalmonMicrobialGenomeAtlas_SMGA): Reactions with no subsystem (part 2 of 3)
Organism: Shewanella sp.
303 reactions and 261 genes.

- applipoprotein + Phosphatidylglycerol dihexadecanoyl ⇌ H+ + Lipoprotein + 2-Acyl-sn-glycero-3-phosphoglycerol hexadecanoyl in the cytosol_0. apolipoprotein N-acyltransferase (phosphatidylglycerol, periplasm), encoded by Shewanella_sp._A9_bc55__testmultiplegenomes.RAST.CDS.4028.
- applipoprotein + phosphatidylethanolamine dihexadecanoyl ⇌ H+ + Lipoprotein + 2-Acyl-sn-glycero-3-phosphoethanolamine (n-C16:0) in the cytosol_0. apolipoprotein N-acyltransferase (phosphatidylethanolamine, periplasm), encoded by Shewanella_sp._A9_bc55__testmultiplegenomes.RAST.CDS.4028.
- ATP + Palmitate + 2-Acyl-sn-glycero-3-phosphoethanolamine (n-C16:0) → PPi + AMP + H+ + phosphatidylethanolamine dihexadecanoyl in the cytosol_0. 2-acyl-glycerophospho-ethanolamine acyltransferase (n-C16:0) (EC 2.3.1.40), encoded by Shewanella_sp._A9_bc55__testmultiplegenomes.RAST.CDS.2870.
- ATP + Palmitate + 2-Acyl-sn-glycero-3-phosphoglycerol hexadecanoyl → PPi + AMP + H+ + Phosphatidylglycerol dihexadecanoyl in the cytosol_0. 2-acyl-glycerophospho-glycerol acyltransferase (n-C16:0) (EC 2.3.1.40), encoded by Shewanella_sp._A9_bc55__testmultiplegenomes.RAST.CDS.2870.
- H2O + 2-Acyl-sn-glycero-3-phosphoglycerol hexadecanoyl ⇌ H+ + Palmitate + Glycerophosphoglycerol in the cytosol_0. Lysophospholipase L2 (2-acylglycerophosphoglycerol, n-C16:0) (EC 3.1.1.5), encoded by Shewanella_sp._A9_bc55__testmultiplegenomes.RAST.CDS.1834 or Shewanella_sp._A9_bc55__testmultiplegenomes.RAST.CDS.3025.
- H2O + 2-hexadecanoyl-sn-glycerol 3-phosphate ⇌ 2 H+ + Glycerol-3-phosphate + Palmitate in the cytosol_0. Lysophospholipase L2 (2-acylglycerophosphotidate, n-C16:0) (EC 3.1.1.5), encoded by Shewanella_sp._A9_bc55__testmultiplegenomes.RAST.CDS.1834 or Shewanella_sp._A9_bc55__testmultiplegenomes.RAST.CDS.3025.
- Glycerol-3-phosphate + CDP-1,2-dioctadec-11-enoylglycerol ⇌ CMP + Phosphatidylglycerophosphate dioctadec-11-enoyl in the cytosol_0. Phosphatidylglycerol synthase (n-C18:1) (EC 2.7.8.5), encoded by Shewanella_sp._A9_bc55__testmultiplegenomes.RAST.CDS.439.
- H2O + Phosphatidylglycerophosphate dioctadec-11-enoyl → Phosphate + H+ + Phosphatidylglycerol dioctadec-11-enoyl in the cytosol_0. phosphatidylglycerol phosphate phosphatase (n-C18:1) (EC 3.1.3.27), encoded by Shewanella_sp._A9_bc55__testmultiplegenomes.RAST.CDS.4343 or Shewanella_sp._A9_bc55__testmultiplegenomes.RAST.CDS.2506.
- H2O + 2-octadecanoyl-sn-glycerol 3-phosphate ⇌ 2 H+ + Glycerol-3-phosphate + ocdca in the cytosol_0. Lysophospholipase L2 (2-acylglycerophosphotidate, n-C18:0) (EC 3.1.1.5), encoded by Shewanella_sp._A9_bc55__testmultiplegenomes.RAST.CDS.1834 or Shewanella_sp._A9_bc55__testmultiplegenomes.RAST.CDS.3025.
- Glycerol-3-phosphate + fa3coa → CoA + 1-isopentadecanoyl-sn-glycerol 3-phosphate in the cytosol_0. isopentadecanoyl-glycerol-3-phosphate O-acyltransferase (EC 2.3.1.15), encoded by Shewanella_sp._A9_bc55__testmultiplegenomes.RAST.CDS.3335.
- H2O + 1-octadecanoyl-sn-glycerol 3-phosphate ⇌ H+ + Glycerol-3-phosphate + ocdca in the cytosol_0. Lysophospholipase L1 (2-acylglycerophosphotidate, n-C18:0) (periplasm) (EC 3.1.1.5), encoded by Shewanella_sp._A9_bc55__testmultiplegenomes.RAST.CDS.1834 or Shewanella_sp._A9_bc55__testmultiplegenomes.RAST.CDS.3025.
- Glycerol-3-phosphate + CDP-1,2-diisohexadecanoylglycerol ⇌ CMP + Diisohexadecanoylphosphatidylglycerophosphate in the cytosol_0. isohexadecanoyl-CDPdiacylglycerol:sn-glycerol-3-phosphate 3-phosphatidyltransferase (EC 2.7.8.5), encoded by Shewanella_sp._A9_bc55__testmultiplegenomes.RAST.CDS.439.
- H2O + Diisohexadecanoylphosphatidylglycerophosphate → Phosphate + H+ + Diisohexadecanoylphosphatidylglycerol in the cytosol_0. isohexadecanoyl-Phosphatidylglycerophosphate phosphohydrolase (EC 3.1.3.27), encoded by Shewanella_sp._A9_bc55__testmultiplegenomes.RAST.CDS.4343 or Shewanella_sp._A9_bc55__testmultiplegenomes.RAST.CDS.2506.
- H2O + 2-hexadec-9-enoyl-sn-glycerol 3-phosphate ⇌ 2 H+ + Glycerol-3-phosphate + hexadecenoate in the cytosol_0. Lysophospholipase L2 (2-acylglycerophosphotidate, n-C16:1) (EC 3.1.1.5), encoded by Shewanella_sp._A9_bc55__testmultiplegenomes.RAST.CDS.1834 or Shewanella_sp._A9_bc55__testmultiplegenomes.RAST.CDS.3025.
- Glycerol-3-phosphate + CDP-1,2-dioctadecanoylglycerol ⇌ CMP + Phosphatidylglycerophosphate dioctadecanoyl in the cytosol_0. Phosphatidylglycerol synthase (n-C18:0) (EC 2.7.8.5), encoded by Shewanella_sp._A9_bc55__testmultiplegenomes.RAST.CDS.439.
- H2O + Phosphatidylglycerophosphate dioctadecanoyl → Phosphate + H+ + Phosphatidylglycerol dioctadecanoyl in the cytosol_0. phosphatidylglycerol phosphate phosphatase (n-C18:0) (EC 3.1.3.27), encoded by Shewanella_sp._A9_bc55__testmultiplegenomes.RAST.CDS.4343 or Shewanella_sp._A9_bc55__testmultiplegenomes.RAST.CDS.2506.
- Glycerol-3-phosphate + Myristoyl-ACP → ACP + 1-tetradecanoyl-sn-glycerol 3-phosphate in the cytosol_0. glycerol-3-phosphate acyltransferase (C14:0) (EC 2.3.1.15), encoded by Shewanella_sp._A9_bc55__testmultiplegenomes.RAST.CDS.3335.
- H+ + Myristoyl-ACP + 1-tetradecanoyl-sn-glycerol 3-phosphate → ACP + 1,2-ditetradecanoyl-sn-glycerol 3-phosphate in the cytosol_0. 1-tetradecanoyl-sn-glycerol 3-phosphate O-acyltransferase (n-C14:0) (EC 2.3.1.51), encoded by Shewanella_sp._A9_bc55__testmultiplegenomes.RAST.CDS.2307.
- CTP + 1,2-ditetradecanoyl-sn-glycerol 3-phosphate → PPi + H+ + CDP-1,2-ditetradecanoylglycerol in the cytosol_0. CDP-diacylglycerol synthetase (n-C14:0) (EC 2.7.7.41), encoded by Shewanella_sp._A9_bc55__testmultiplegenomes.RAST.CDS.1494.
- L-Serine + CDP-1,2-ditetradecanoylglycerol → CMP + 2 H+ + phosphatidylserine ditetradecanoyl in the cytosol_0. Phosphatidylserine syntase (n-C14:0) (EC 2.7.8.8), encoded by Shewanella_sp._A9_bc55__testmultiplegenomes.RAST.CDS.705.
- 2 H+ + phosphatidylserine ditetradecanoyl → CO2 + phosphatidylethanolamine ditetradecanoyl in the cytosol_0. Phosphatidylserine decarboxylase (n-C14:0) (EC 4.1.1.65), encoded by Shewanella_sp._A9_bc55__testmultiplegenomes.RAST.CDS.2023.
- Glycerol-3-phosphate + CDP-1,2-ditetradecanoylglycerol ⇌ CMP + Phosphatidylglycerophosphate ditetradecanoyl in the cytosol_0. Phosphatidylglycerol synthase (n-C14:0) (EC 2.7.8.5), encoded by Shewanella_sp._A9_bc55__testmultiplegenomes.RAST.CDS.439.
- H2O + Phosphatidylglycerophosphate ditetradecanoyl → Phosphate + H+ + Phosphatidylglycerol ditetradecanoyl in the cytosol_0. phosphatidylglycerol phosphate phosphatase (n-C14:0) (EC 3.1.3.27), encoded by Shewanella_sp._A9_bc55__testmultiplegenomes.RAST.CDS.4343 or Shewanella_sp._A9_bc55__testmultiplegenomes.RAST.CDS.2506.
- H2O + 1-tetradecanoyl-sn-glycerol 3-phosphate ⇌ H+ + Glycerol-3-phosphate + Myristic acid in the cytosol_0. Lysophospholipase L1 (2-acylglycerophosphotidate, n-C14:0) (periplasm) (EC 3.1.1.5), encoded by Shewanella_sp._A9_bc55__testmultiplegenomes.RAST.CDS.1834 or Shewanella_sp._A9_bc55__testmultiplegenomes.RAST.CDS.3025.
- Glycerol-3-phosphate + fa1coa → CoA + 1-isotetradecanoyl-sn-glycerol 3-phosphate in the cytosol_0. isotetradecanoyl-glycerol-3-phosphate O-acyltransferase (EC 2.3.1.15), encoded by Shewanella_sp._A9_bc55__testmultiplegenomes.RAST.CDS.3335.
- Glycerol-3-phosphate + Myristoyl-CoA → CoA + 1-tetradecanoyl-sn-glycerol 3-phosphate in the cytosol_0. myristoyl-glycerol-3-phosphate O-acyltransferase (EC 2.3.1.15), encoded by Shewanella_sp._A9_bc55__testmultiplegenomes.RAST.CDS.3335.
- 2 H+ + Glycerol-3-phosphate + Octadecenoyl-ACP → ACP + 1-octadec-11-enoyl-sn-glycerol 3-phosphate in the cytosol_0. glycerol-3-phosphate acyltransferase (C18:1) (EC 2.3.1.15), encoded by Shewanella_sp._A9_bc55__testmultiplegenomes.RAST.CDS.3335.
- H+ + Octadecenoyl-ACP + 1-octadec-11-enoyl-sn-glycerol 3-phosphate → ACP + 1,2-dioctadec-11-enoyl-sn-glycerol 3-phosphate in the cytosol_0. 1-octadec-7-enoyl-sn-glycerol 3-phosphate O-acyltransferase (n-C18:1) (EC 2.3.1.51), encoded by Shewanella_sp._A9_bc55__testmultiplegenomes.RAST.CDS.2307.
- ATP + 1,2-Diacyl-sn-glycerol dioctadec-11-enoyl ⇌ ADP + 1,2-dioctadec-11-enoyl-sn-glycerol 3-phosphate in the cytosol_0. diacylglycerol kinase (n-C18:1) (EC 2.7.1.107), encoded by Shewanella_sp._A9_bc55__testmultiplegenomes.RAST.CDS.1056.
- CTP + 1,2-dioctadec-11-enoyl-sn-glycerol 3-phosphate → PPi + H+ + CDP-1,2-dioctadec-11-enoylglycerol in the cytosol_0. CDP-diacylglycerol synthetase (n-C18:1) (EC 2.7.7.41), encoded by Shewanella_sp._A9_bc55__testmultiplegenomes.RAST.CDS.1494.
- L-Serine + CDP-1,2-dioctadec-11-enoylglycerol → CMP + 2 H+ + phosphatidylserine dioctadec-11-enoyl in the cytosol_0. Phosphatidylserine syntase (n-C18:1) (EC 2.7.8.8), encoded by Shewanella_sp._A9_bc55__testmultiplegenomes.RAST.CDS.705.
- 2 H+ + phosphatidylserine dioctadec-11-enoyl → CO2 + phosphatidylethanolamine dioctadec-11-enoyl in the cytosol_0. Phosphatidylserine decarboxylase (n-C18:1) (EC 4.1.1.65), encoded by Shewanella_sp._A9_bc55__testmultiplegenomes.RAST.CDS.2023.
- Glycerol-3-phosphate + CDP-1,2-ditetradec-7-enoylglycerol ⇌ CMP + Phosphatidylglycerophosphate ditetradec-7-enoyl in the cytosol_0. Phosphatidylglycerol synthase (n-C14:1) (EC 2.7.8.5), encoded by Shewanella_sp._A9_bc55__testmultiplegenomes.RAST.CDS.439.
- H2O + Phosphatidylglycerophosphate ditetradec-7-enoyl → Phosphate + H+ + Phosphatidylglycerol ditetradec-7-enoyl in the cytosol_0. phosphatidylglycerol phosphate phosphatase (n-C14:1) (EC 3.1.3.27), encoded by Shewanella_sp._A9_bc55__testmultiplegenomes.RAST.CDS.4343 or Shewanella_sp._A9_bc55__testmultiplegenomes.RAST.CDS.2506.
- H2O + 2-tetradecanoyl-sn-glycerol 3-phosphate ⇌ 2 H+ + Glycerol-3-phosphate + Myristic acid in the cytosol_0. Lysophospholipase L2 (2-acylglycerophosphotidate, n-C14:0) (EC 3.1.1.5), encoded by Shewanella_sp._A9_bc55__testmultiplegenomes.RAST.CDS.1834 or Shewanella_sp._A9_bc55__testmultiplegenomes.RAST.CDS.3025.
- H2O + Glycerophosphoserine ⇌ L-Serine + H+ + Glycerol-3-phosphate in the cytosol_0. Glycerophosphodiester phosphodiesterase (Glycerophosphoserine) (EC 3.1.4.46), encoded by Shewanella_sp._A9_bc55__testmultiplegenomes.RAST.CDS.2027.
- L-Serine + CDP-1,2-diisohexadecanoylglycerol → CMP + 2 H+ + Diisohexadecanoylphosphatidylserine in the cytosol_0. isohexadecanoyl-CDPdiacylglycerol-serine O-phosphatidyltransferase (EC 2.7.8.8), encoded by Shewanella_sp._A9_bc55__testmultiplegenomes.RAST.CDS.705.
- 2 H+ + Diisohexadecanoylphosphatidylserine → CO2 + Diisohexadecanoylphosphatidylethanolamine in the cytosol_0. isohexadecanoyl-phosphatidylserine decarboxylase (EC 4.1.1.65), encoded by Shewanella_sp._A9_bc55__testmultiplegenomes.RAST.CDS.2023.
- L-Serine + CDP-1,2-diisotetradecanoylglycerol → CMP + 2 H+ + Diisotetradecanoylphosphatidylserine in the cytosol_0. isotetradecanoyl-CDPdiacylglycerol-serine O-phosphatidyltransferase (EC 2.7.8.8), encoded by Shewanella_sp._A9_bc55__testmultiplegenomes.RAST.CDS.705.
- 2 H+ + Diisotetradecanoylphosphatidylserine → CO2 + Diisotetradecanoylphosphatidylethanolamine in the cytosol_0. isotetradecanoyl-phosphatidylserine decarboxylase (EC 4.1.1.65), encoded by Shewanella_sp._A9_bc55__testmultiplegenomes.RAST.CDS.2023.
- L-Serine + Homocysteine ⇌ H2O + Cystathionine in the cytosol_0. L-Serine hydro-lyase (adding homocysteine) (EC 4.2.1.22), encoded by Shewanella_sp._A9_bc55__testmultiplegenomes.RAST.CDS.2238.
- H2O + Cystathionine → NH3 + Pyruvate + Homocysteine in the cytosol_0. Cystathionine L-homocysteine-lyase (deaminating) (EC 4.4.1.8), encoded by Shewanella_sp._A9_bc55__testmultiplegenomes.RAST.CDS.1067.
- Pyruvate + UTP → UDP + Phosphoenolpyruvate + H+ in the cytosol_0. UTP pyruvate 2 O phosphotransferase (EC 2.7.1.40), encoded by Shewanella_sp._A9_bc55__testmultiplegenomes.RAST.CDS.792.
- Pyruvate + CTP → Phosphoenolpyruvate + H+ + CDP in the cytosol_0. CTP pyruvate 2 O phosphotransferase (EC 2.7.1.40), encoded by Shewanella_sp._A9_bc55__testmultiplegenomes.RAST.CDS.792.
- L-Serine + CDP-1,2-dihexadec-9-enoylglycerol → CMP + 2 H+ + phosphatidylserine dihexadec-9-enoyl in the cytosol_0. Phosphatidylserine syntase (n-C16:1) (EC 2.7.8.8), encoded by Shewanella_sp._A9_bc55__testmultiplegenomes.RAST.CDS.705.
- 2 H+ + phosphatidylserine dihexadec-9-enoyl → CO2 + phosphatidylethanolamine dihexadec-9enoyl in the cytosol_0. Phosphatidylserine decarboxylase (n-C16:1) (EC 4.1.1.65), encoded by Shewanella_sp._A9_bc55__testmultiplegenomes.RAST.CDS.2023.
- L-Serine + CDP-1,2-dianteisopentadecanoylglycerol → CMP + 2 H+ + Dianteisopentadecanoylphosphatidylserine in the cytosol_0. anteisopentadecanoyl-CDPdiacylglycerol-serine O-phosphatidyltransferase (EC 2.7.8.8), encoded by Shewanella_sp._A9_bc55__testmultiplegenomes.RAST.CDS.705.
- 2 H+ + Dianteisopentadecanoylphosphatidylserine → CO2 + Dianteisopentadecanoylphosphatidylethanolamine in the cytosol_0. anteisopentadecanoyl-phosphatidylserine decarboxylase (EC 4.1.1.65), encoded by Shewanella_sp._A9_bc55__testmultiplegenomes.RAST.CDS.2023.
- L-Serine + CDP-1,2-dianteisoheptadecanoylglycerol → CMP + 2 H+ + Dianteisoheptadecanoylphosphatidylserine in the cytosol_0. anteisoheptadecanoyl-CDPdiacylglycerol-serine O-phosphatidyltransferase (EC 2.7.8.8), encoded by Shewanella_sp._A9_bc55__testmultiplegenomes.RAST.CDS.705.
- 2 H+ + Dianteisoheptadecanoylphosphatidylserine → CO2 + Dianteisoheptadecanoylphosphatidylethanolamine in the cytosol_0. anteisoheptadecanoyl-phosphatidylserine decarboxylase (EC 4.1.1.65), encoded by Shewanella_sp._A9_bc55__testmultiplegenomes.RAST.CDS.2023.
- L-Serine + CDP-1,2-dioctadecanoylglycerol → CMP + 2 H+ + phosphatidylserine dioctadecanoyl in the cytosol_0. Phosphatidylserine syntase (n-C18:0) (EC 2.7.8.8), encoded by Shewanella_sp._A9_bc55__testmultiplegenomes.RAST.CDS.705.
- 2 H+ + phosphatidylserine dioctadecanoyl → CO2 + phosphatidylethanolamine dioctadecanoyl in the cytosol_0. Phosphatidylserine decarboxylase (n-C18:0) (EC 4.1.1.65), encoded by Shewanella_sp._A9_bc55__testmultiplegenomes.RAST.CDS.2023.
- L-Serine + CDP-1,2-didodecanoylglycerol → CMP + 2 H+ + phosphatidylserine didodecanoyl in the cytosol_0. Phosphatidylserine syntase (n-C12:0) (EC 2.7.8.8), encoded by Shewanella_sp._A9_bc55__testmultiplegenomes.RAST.CDS.705.
- 2 H+ + phosphatidylserine didodecanoyl → CO2 + phosphatidylethanolamine didodecanoyl in the cytosol_0. Phosphatidylserine decarboxylase (n-C12:0) (EC 4.1.1.65), encoded by Shewanella_sp._A9_bc55__testmultiplegenomes.RAST.CDS.2023.
- L-Serine + CDP-1,2-diisopentadecanoylglycerol → CMP + 2 H+ + Diisopentadecanoylphosphatidylserine in the cytosol_0. isopentadecanoyl-CDPdiacylglycerol-serine O-phosphatidyltransferase (EC 2.7.8.8), encoded by Shewanella_sp._A9_bc55__testmultiplegenomes.RAST.CDS.705.
- 2 H+ + Diisopentadecanoylphosphatidylserine → CO2 + Diisopentadecanoylphosphatidylethanolamine in the cytosol_0. isopentadecanoyl-phosphatidylserine decarboxylase (EC 4.1.1.65), encoded by Shewanella_sp._A9_bc55__testmultiplegenomes.RAST.CDS.2023.
- L-Serine + CDP-1,2-diisoheptadecanoylglycerol → CMP + 2 H+ + Diisoheptadecanoylphosphatidylserine in the cytosol_0. isoheptadecanoyl-CDPdiacylglycerol-serine O-phosphatidyltransferase (EC 2.7.8.8), encoded by Shewanella_sp._A9_bc55__testmultiplegenomes.RAST.CDS.705.
- 2 H+ + Diisoheptadecanoylphosphatidylserine → CO2 + Diisoheptadecanoylphosphatidylethanolamine in the cytosol_0. isoheptadecanoyl-phosphatidylserine decarboxylase (EC 4.1.1.65), encoded by Shewanella_sp._A9_bc55__testmultiplegenomes.RAST.CDS.2023.
- L-Serine + CDP-1,2-ditetradec-7-enoylglycerol → CMP + 2 H+ + phosphatidylserine ditetradec-7-enoyl in the cytosol_0. Phosphatidylserine syntase (n-C14:1) (EC 2.7.8.8), encoded by Shewanella_sp._A9_bc55__testmultiplegenomes.RAST.CDS.705.
- 2 H+ + phosphatidylserine ditetradec-7-enoyl → CO2 + phosphatidylethanolamine ditetradec-7-enoyl in the cytosol_0. Phosphatidylserine decarboxylase (n-C14:1) (EC 4.1.1.65), encoded by Shewanella_sp._A9_bc55__testmultiplegenomes.RAST.CDS.2023.
- L-Serine + CDP-1,2-dihexadecanoylglycerol → CMP + 2 H+ + phosphatidylserine dihexadecanoyl in the cytosol_0. Phosphatidylserine syntase (n-C16:0) (EC 2.7.8.8), encoded by Shewanella_sp._A9_bc55__testmultiplegenomes.RAST.CDS.705.
- 2 H+ + phosphatidylserine dihexadecanoyl → CO2 + phosphatidylethanolamine dihexadecanoyl in the cytosol_0. Phosphatidylserine decarboxylase (n-C16:0) (EC 4.1.1.65), encoded by Shewanella_sp._A9_bc55__testmultiplegenomes.RAST.CDS.2023.
- Glycerol-3-phosphate + fa12coa → CoA + 1-anteisoheptadecanoyl-sn-glycerol 3-phosphate in the cytosol_0. anteisoheptadecanoyl-glycerol-3-phosphate O-acyltransferase (EC 2.3.1.15), encoded by Shewanella_sp._A9_bc55__testmultiplegenomes.RAST.CDS.3335.
- H+ + Glycerol-3-phosphate + Palmitoyl-CoA → CoA + 1-hexadecanoyl-sn-glycerol 3-phosphate in the cytosol_0. glycerol 3 phosphate acyl coa acyltransferase 16 0 (EC 2.3.1.15), encoded by Shewanella_sp._A9_bc55__testmultiplegenomes.RAST.CDS.3335.
- Glycerol-3-phosphate + CDP-1,2-dianteisoheptadecanoylglycerol ⇌ CMP + Dianteisoheptadecanoylphosphatidylglycerophosphate in the cytosol_0. anteisoheptadecanoyl-CDPdiacylglycerol:sn-glycerol-3-phosphate 3-phosphatidyltransferase (EC 2.7.8.5), encoded by Shewanella_sp._A9_bc55__testmultiplegenomes.RAST.CDS.439.
- H2O + Dianteisoheptadecanoylphosphatidylglycerophosphate → Phosphate + H+ + Dianteisoheptadecanoylphosphatidylglycerol in the cytosol_0. anteisoheptadecanoyl-Phosphatidylglycerophosphate phosphohydrolase (EC 3.1.3.27), encoded by Shewanella_sp._A9_bc55__testmultiplegenomes.RAST.CDS.4343 or Shewanella_sp._A9_bc55__testmultiplegenomes.RAST.CDS.2506.
- Glycerol-3-phosphate + CDP-1,2-diisoheptadecanoylglycerol ⇌ CMP + Diisoheptadecanoylphosphatidylglycerophosphate in the cytosol_0. isoheptadecanoyl-CDPdiacylglycerol:sn-glycerol-3-phosphate 3-phosphatidyltransferase (EC 2.7.8.5), encoded by Shewanella_sp._A9_bc55__testmultiplegenomes.RAST.CDS.439.
- H2O + Diisoheptadecanoylphosphatidylglycerophosphate → Phosphate + H+ + Diisoheptadecanoylphosphatidylglycerol in the cytosol_0. isoheptadecanoyl-Phosphatidylglycerophosphate phosphohydrolase (EC 3.1.3.27), encoded by Shewanella_sp._A9_bc55__testmultiplegenomes.RAST.CDS.4343 or Shewanella_sp._A9_bc55__testmultiplegenomes.RAST.CDS.2506.
- H2O + 1-hexadec-9-enoyl-sn-glycerol 3-phosphate ⇌ 2 H+ + Glycerol-3-phosphate + hexadecenoate in the cytosol_0. Lysophospholipase L1 (2-acylglycerophosphotidate, n-C16:1) (periplasm) (EC 3.1.1.5), encoded by Shewanella_sp._A9_bc55__testmultiplegenomes.RAST.CDS.1834 or Shewanella_sp._A9_bc55__testmultiplegenomes.RAST.CDS.3025.
- Glycerol-3-phosphate + CDP-1,2-diisotetradecanoylglycerol ⇌ CMP + Diisotetradecanoylphosphatidylglycerophosphate in the cytosol_0. isotetradecanoyl-CDPdiacylglycerol:sn-glycerol-3-phosphate 3-phosphatidyltransferase (EC 2.7.8.5), encoded by Shewanella_sp._A9_bc55__testmultiplegenomes.RAST.CDS.439.
- H2O + Diisotetradecanoylphosphatidylglycerophosphate → Phosphate + H+ + Diisotetradecanoylphosphatidylglycerol in the cytosol_0. isotetradecanoyl-Phosphatidylglycerophosphate phosphohydrolase (EC 3.1.3.27), encoded by Shewanella_sp._A9_bc55__testmultiplegenomes.RAST.CDS.4343 or Shewanella_sp._A9_bc55__testmultiplegenomes.RAST.CDS.2506.
- Glycerol-3-phosphate + CDP-1,2-didodecanoylglycerol ⇌ CMP + Phosphatidylglycerophosphate didodecanoyl in the cytosol_0. Phosphatidylglycerol synthase (n-C12:0) (EC 2.7.8.5), encoded by Shewanella_sp._A9_bc55__testmultiplegenomes.RAST.CDS.439.
- H2O + Phosphatidylglycerophosphate didodecanoyl → Phosphate + H+ + Phosphatidylglycerol didodecanoyl in the cytosol_0. phosphatidylglycerol phosphate phosphatase (n-C14:0) (EC 3.1.3.27), encoded by Shewanella_sp._A9_bc55__testmultiplegenomes.RAST.CDS.4343 or Shewanella_sp._A9_bc55__testmultiplegenomes.RAST.CDS.2506.
- Glycerol-3-phosphate + CDP-1,2-dihexadec-9-enoylglycerol ⇌ CMP + Phosphatidylglycerophosphate dihexadec-9-enoyl in the cytosol_0. Phosphatidylglycerol synthase (n-C16:1) (EC 2.7.8.5), encoded by Shewanella_sp._A9_bc55__testmultiplegenomes.RAST.CDS.439.
- H2O + Phosphatidylglycerophosphate dihexadec-9-enoyl → Phosphate + H+ + Phosphatidylglycerol dihexadec-9-enoyl in the cytosol_0. phosphatidylglycerol phosphate phosphatase (n-C16:1) (EC 3.1.3.27), encoded by Shewanella_sp._A9_bc55__testmultiplegenomes.RAST.CDS.4343 or Shewanella_sp._A9_bc55__testmultiplegenomes.RAST.CDS.2506.
- H2O + 1-Acyl-sn-glycero-3-phosphoglycerol hexadec-9-enoyl ⇌ H+ + Glycerophosphoglycerol + hexadecenoate in the cytosol_0. Lysophospholipase L1 (2-acylglycerophosphoglycerol, n-C16:1) (periplasm) (EC 3.1.1.5), encoded by Shewanella_sp._A9_bc55__testmultiplegenomes.RAST.CDS.1834 or Shewanella_sp._A9_bc55__testmultiplegenomes.RAST.CDS.3025.
- H2O + Glycerophosphoglycerol → H+ + Glycerol-3-phosphate + Glycerol in the cytosol_0. Glycerophosphodiester phosphodiesterase (Glycerophosphoglycerol) (EC 3.1.4.46), encoded by Shewanella_sp._A9_bc55__testmultiplegenomes.RAST.CDS.2027.
- H2O + 2-Acyl-sn-glycero-3-phosphoglycerol dodecanoyl ⇌ H+ + ddca + Glycerophosphoglycerol in the cytosol_0. Lysophospholipase L2 (2-acylglycerophosphoglycerol, n-C12:0) (EC 3.1.1.5), encoded by Shewanella_sp._A9_bc55__testmultiplegenomes.RAST.CDS.1834 or Shewanella_sp._A9_bc55__testmultiplegenomes.RAST.CDS.3025.
- H2O + 1-Acyl-sn-glycero-3-phosphoethanolamine dodecanoyl ⇌ H+ + Glycerophosphoethanolamine + ddca in the cytosol_0. Lysophospholipase L1 (2-acylglycerophosphoethanolamine, n-C12:0) (periplasm) (EC 3.1.1.5), encoded by Shewanella_sp._A9_bc55__testmultiplegenomes.RAST.CDS.1834 or Shewanella_sp._A9_bc55__testmultiplegenomes.RAST.CDS.3025.
- H2O + 2-Acyl-sn-glycero-3-phosphoethanolamine octadec-11-enoyl ⇌ H+ + Glycerophosphoethanolamine + octadecenoate in the cytosol_0. Lysophospholipase L2 (2-acylglycerophosphoethanolamine, n-C18:1) (EC 3.1.1.5), encoded by Shewanella_sp._A9_bc55__testmultiplegenomes.RAST.CDS.1834 or Shewanella_sp._A9_bc55__testmultiplegenomes.RAST.CDS.3025.
- H2O + 2-Acyl-sn-glycero-3-phosphoethanolamine (n-C18:0) ⇌ H+ + Glycerophosphoethanolamine + ocdca in the cytosol_0. Lysophospholipase L2 (2-acylglycerophosphoethanolamine, n-C18:0) (EC 3.1.1.5), encoded by Shewanella_sp._A9_bc55__testmultiplegenomes.RAST.CDS.1834 or Shewanella_sp._A9_bc55__testmultiplegenomes.RAST.CDS.3025.
- H2O + 1-Acyl-sn-glycero-3-phosphoethanolamine tetradecanoyl ⇌ H+ + Glycerophosphoethanolamine + Myristic acid in the cytosol_0. Lysophospholipase L1 (2-acylglycerophosphoethanolamine, n-C14:0) (periplasm) (EC 3.1.1.5), encoded by Shewanella_sp._A9_bc55__testmultiplegenomes.RAST.CDS.1834 or Shewanella_sp._A9_bc55__testmultiplegenomes.RAST.CDS.3025.
- H2O + 1-Acyl-sn-glycero-3-phosphoethanolamine hexadecanoyl ⇌ H+ + Palmitate + Glycerophosphoethanolamine in the cytosol_0. Lysophospholipase L1 (2-acylglycerophosphoethanolamine, n-C16:0) (periplasm) (EC 3.1.1.5), encoded by Shewanella_sp._A9_bc55__testmultiplegenomes.RAST.CDS.1834 or Shewanella_sp._A9_bc55__testmultiplegenomes.RAST.CDS.3025.
- H2O + 1-Acyl-sn-glycero-3-phosphoglycerol hexadecanoyl ⇌ H+ + Palmitate + Glycerophosphoglycerol in the cytosol_0. Lysophospholipase L1 (2-acylglycerophosphoglycerol, n-C16:0) (periplasm) (EC 3.1.1.5), encoded by Shewanella_sp._A9_bc55__testmultiplegenomes.RAST.CDS.1834 or Shewanella_sp._A9_bc55__testmultiplegenomes.RAST.CDS.3025.
- H2O + 1-Acyl-sn-glycero-3-phosphoglycerol octadecanoyl ⇌ H+ + ocdca + Glycerophosphoglycerol in the cytosol_0. Lysophospholipase L1 (2-acylglycerophosphoglycerol, n-C18:0) (periplasm) (EC 3.1.1.5), encoded by Shewanella_sp._A9_bc55__testmultiplegenomes.RAST.CDS.1834 or Shewanella_sp._A9_bc55__testmultiplegenomes.RAST.CDS.3025.
- ATP + ocdca + 2-Acyl-sn-glycero-3-phosphoethanolamine (n-C18:0) → PPi + AMP + H+ + phosphatidylethanolamine dioctadecanoyl in the cytosol_0. 2-acyl-glycerophospho-ethanolamine acyltransferase (n-C18:0) (EC 2.3.1.40), encoded by Shewanella_sp._A9_bc55__testmultiplegenomes.RAST.CDS.2870.
- ATP + ocdca + 2-Acyl-sn-glycero-3-phosphoglycerol octadecanoyl → PPi + AMP + H+ + Phosphatidylglycerol dioctadecanoyl in the cytosol_0. 2-acyl-glycerophospho-glycerol acyltransferase (n-C18:0) (EC 2.3.1.40), encoded by Shewanella_sp._A9_bc55__testmultiplegenomes.RAST.CDS.2870.
- H2O + 1,2-dioctadecanoyl-sn-glycerol 3-phosphate ⇌ H+ + ocdca + 2-octadecanoyl-sn-glycerol 3-phosphate in the cytosol_0. Phospholipase A1 (phosphatidate, n-C18:0) (periplasm) (EC 3.1.1.32), encoded by Shewanella_sp._A9_bc55__testmultiplegenomes.RAST.CDS.3915.
- H2O + 2-Acyl-sn-glycero-3-phosphoglycerol octadecanoyl ⇌ H+ + ocdca + Glycerophosphoglycerol in the cytosol_0. Lysophospholipase L2 (2-acylglycerophosphoglycerol, n-C18:0) (EC 3.1.1.5), encoded by Shewanella_sp._A9_bc55__testmultiplegenomes.RAST.CDS.1834 or Shewanella_sp._A9_bc55__testmultiplegenomes.RAST.CDS.3025.
- H2O + 1-Acyl-sn-glycero-3-phosphoglycerol tetradec-7-enoyl ⇌ H+ + Glycerophosphoglycerol + tetradecenoate in the cytosol_0. Lysophospholipase L1 (2-acylglycerophosphoglycerol, n-C14:1) (periplasm) (EC 3.1.1.5), encoded by Shewanella_sp._A9_bc55__testmultiplegenomes.RAST.CDS.1834 or Shewanella_sp._A9_bc55__testmultiplegenomes.RAST.CDS.3025.
- H2O + 2-Acyl-sn-glycero-3-phosphoglycerol tetradecanoyl ⇌ H+ + Glycerophosphoglycerol + Myristic acid in the cytosol_0. Lysophospholipase L2 (2-acylglycerophosphoglycerol, n-C14:0) (EC 3.1.1.5), encoded by Shewanella_sp._A9_bc55__testmultiplegenomes.RAST.CDS.1834 or Shewanella_sp._A9_bc55__testmultiplegenomes.RAST.CDS.3025.
- H2O + 2-Acyl-sn-glycero-3-phosphoglycerol octadec-11-enoyl ⇌ H+ + Glycerophosphoglycerol + octadecenoate in the cytosol_0. Lysophospholipase L2 (2-acylglycerophosphoglycerol, n-C18:1) (EC 3.1.1.5), encoded by Shewanella_sp._A9_bc55__testmultiplegenomes.RAST.CDS.1834 or Shewanella_sp._A9_bc55__testmultiplegenomes.RAST.CDS.3025.
- H2O + 1-Acyl-sn-glycero-3-phosphoglycerol dodecanoyl ⇌ H+ + ddca + Glycerophosphoglycerol in the cytosol_0. Lysophospholipase L1 (2-acylglycerophosphoglycerol, n-C12:0) (periplasm) (EC 3.1.1.5), encoded by Shewanella_sp._A9_bc55__testmultiplegenomes.RAST.CDS.1834 or Shewanella_sp._A9_bc55__testmultiplegenomes.RAST.CDS.3025.
- H2O + 1-Acyl-sn-glycero-3-phosphoglycerol tetradecanoyl ⇌ H+ + Glycerophosphoglycerol + Myristic acid in the cytosol_0. Lysophospholipase L1 (2-acylglycerophosphoglycerol, n-C14:0) (periplasm) (EC 3.1.1.5), encoded by Shewanella_sp._A9_bc55__testmultiplegenomes.RAST.CDS.1834 or Shewanella_sp._A9_bc55__testmultiplegenomes.RAST.CDS.3025.
- H2O + 1-Acyl-sn-glycero-3-phosphoglycerol octadec-11-enoyl ⇌ H+ + Glycerophosphoglycerol + octadecenoate in the cytosol_0. Lysophospholipase L1 (2-acylglycerophosphoglycerol, n-C18:1) (periplasm) (EC 3.1.1.5), encoded by Shewanella_sp._A9_bc55__testmultiplegenomes.RAST.CDS.1834 or Shewanella_sp._A9_bc55__testmultiplegenomes.RAST.CDS.3025.
- H2O + 2-Acyl-sn-glycero-3-phosphoglycerol hexadec-9-enoyl ⇌ H+ + Glycerophosphoglycerol + hexadecenoate in the cytosol_0. Lysophospholipase L2 (2-acylglycerophosphoglycerol, n-C16:1) (EC 3.1.1.5), encoded by Shewanella_sp._A9_bc55__testmultiplegenomes.RAST.CDS.1834 or Shewanella_sp._A9_bc55__testmultiplegenomes.RAST.CDS.3025.
- ATP + hexadecenoate + 2-Acyl-sn-glycero-3-phosphoglycerol hexadec-9-enoyl → PPi + AMP + H+ + Phosphatidylglycerol dihexadec-9-enoyl in the cytosol_0. 2-acyl-glycerophospho-glycerol acyltransferase (n-C16:1) (EC 2.3.1.40), encoded by Shewanella_sp._A9_bc55__testmultiplegenomes.RAST.CDS.2870.
- ATP + CoA + hexadecenoate → PPi + AMP + Hexadecenoyl-CoA in the cytosol_0. fatty-acid--CoA ligase (hexadecenoate), peroxisomal, encoded by Shewanella_sp._A9_bc55__testmultiplegenomes.RAST.CDS.2566 or Shewanella_sp._A9_bc55__testmultiplegenomes.RAST.CDS.2122 or Shewanella_sp._A9_bc55__testmultiplegenomes.RAST.CDS.1473 or Shewanella_sp._A9_bc55__testmultiplegenomes.RAST.CDS.2565 or Shewanella_sp._A9_bc55__testmultiplegenomes.RAST.CDS.2935 or Shewanella_sp._A9_bc55__testmultiplegenomes.RAST.CDS.287.
- H2O + 2-Acyl-sn-glycero-3-phosphoethanolamine hexadec-9-enoyl ⇌ H+ + Glycerophosphoethanolamine + hexadecenoate in the cytosol_0. Lysophospholipase L2 (2-acylglycerophosphoethanolamine, n-C16:1) (EC 3.1.1.5), encoded by Shewanella_sp._A9_bc55__testmultiplegenomes.RAST.CDS.1834 or Shewanella_sp._A9_bc55__testmultiplegenomes.RAST.CDS.3025.
- H2O + 1-Acyl-sn-glycero-3-phosphoethanolamine tetradec-7-enoyl ⇌ H+ + Glycerophosphoethanolamine + tetradecenoate in the cytosol_0. Lysophospholipase L1 (2-acylglycerophosphoethanolamine, n-C14:1) (periplasm) (EC 3.1.1.5), encoded by Shewanella_sp._A9_bc55__testmultiplegenomes.RAST.CDS.1834 or Shewanella_sp._A9_bc55__testmultiplegenomes.RAST.CDS.3025.
- ATP + tetradecenoate + 2-Acyl-sn-glycero-3-phosphoethanolamine tetradec-7-enoyl → PPi + AMP + H+ + phosphatidylethanolamine ditetradec-7-enoyl in the cytosol_0. 2-acyl-glycerophospho-ethanolamine acyltransferase (n-C14:1) (EC 2.3.1.40), encoded by Shewanella_sp._A9_bc55__testmultiplegenomes.RAST.CDS.2870.
- ATP + octadecenoate + 2-Acyl-sn-glycero-3-phosphoglycerol octadec-11-enoyl → PPi + AMP + H+ + Phosphatidylglycerol dioctadec-11-enoyl in the cytosol_0. 2-acyl-glycerophospho-glycerol acyltransferase (n-C18:1) (EC 2.3.1.40), encoded by Shewanella_sp._A9_bc55__testmultiplegenomes.RAST.CDS.2870.
- ATP + octadecenoate + 2-Acyl-sn-glycero-3-phosphoethanolamine octadec-11-enoyl → PPi + AMP + H+ + phosphatidylethanolamine dioctadec-11-enoyl in the cytosol_0. 2-acyl-glycerophospho-ethanolamine acyltransferase (n-C18:1) (EC 2.3.1.40), encoded by Shewanella_sp._A9_bc55__testmultiplegenomes.RAST.CDS.2870.
- ATP + CoA + octadecenoate → PPi + AMP + Octadecenoyl-CoA in the cytosol_0. fatty-acid--CoA ligase (octadecenoate), encoded by Shewanella_sp._A9_bc55__testmultiplegenomes.RAST.CDS.2935 or Shewanella_sp._A9_bc55__testmultiplegenomes.RAST.CDS.2565 or Shewanella_sp._A9_bc55__testmultiplegenomes.RAST.CDS.287 or Shewanella_sp._A9_bc55__testmultiplegenomes.RAST.CDS.2566 or Shewanella_sp._A9_bc55__testmultiplegenomes.RAST.CDS.1473 or Shewanella_sp._A9_bc55__testmultiplegenomes.RAST.CDS.2122.
- → DNA replication in the cytosol_0. DNA replication, encoded by Shewanella_sp._A9_bc55__testmultiplegenomes.RAST.CDS.300 or (Shewanella_sp._A9_bc55__testmultiplegenomes.RAST.CDS.4022 and (Shewanella_sp._A9_bc55__testmultiplegenomes.RAST.CDS.405 or Shewanella_sp._A9_bc55__testmultiplegenomes.RAST.CDS.404) and Shewanella_sp._A9_bc55__testmultiplegenomes.RAST.CDS.2380 and Shewanella_sp._A9_bc55__testmultiplegenomes.RAST.CDS.14 and Shewanella_sp._A9_bc55__testmultiplegenomes.RAST.CDS.3091 and Shewanella_sp._A9_bc55__testmultiplegenomes.RAST.CDS.3089 and (Shewanella_sp._A9_bc55__testmultiplegenomes.RAST.CDS.4757 or Shewanella_sp._A9_bc55__testmultiplegenomes.RAST.CDS.4756) and Shewanella_sp._A9_bc55__testmultiplegenomes.RAST.CDS.3574 and Shewanella_sp._A9_bc55__testmultiplegenomes.RAST.CDS.3088 and Shewanella_sp._A9_bc55__testmultiplegenomes.RAST.CDS.214 and Shewanella_sp._A9_bc55__testmultiplegenomes.RAST.CDS.174 and Shewanella_sp._A9_bc55__testmultiplegenomes.RAST.CDS.172 and (Shewanella_sp._A9_bc55__testmultiplegenomes.RAST.CDS.732 or Shewanella_sp._A9_bc55__testmultiplegenomes.RAST.CDS.739) and Shewanella_sp._A9_bc55__testmultiplegenomes.RAST.CDS.1484) or Shewanella_sp._A9_bc55__testmultiplegenomes.RAST.CDS.1219 or Shewanella_sp._A9_bc55__testmultiplegenomes.RAST.CDS.1916 or Shewanella_sp._A9_bc55__testmultiplegenomes.RAST.CDS.4041.
- H2O + ATP + GTP + Sulfate → Phosphate + PPi + GDP + H+ + APS in the cytosol_0. Sulfate adenyltransferase, encoded by Shewanella_sp._A9_bc55__testmultiplegenomes.RAST.CDS.3918 and Shewanella_sp._A9_bc55__testmultiplegenomes.RAST.CDS.3917.
- Succinylbenzoyl-CoA → CoA + 1-4-Dihydroxy-2-naphthoate in the cytosol_0. O-Succinylbenzoyl-CoA 1,4-dihydroxy-2-naphthoate-lyase (EC 4.1.3.36), encoded by Shewanella_sp._A9_bc55__testmultiplegenomes.RAST.CDS.3046.
- 12-methyl-3-hydroxy-tetra-decanoyl-ACP ⇌ H2O + 12-methyl-trans-tetra-dec-2-enoyl-ACP in the cytosol_0. 12-methyl-3-hydroxy-tetra-decanoyl-ACP hydro-lyase (EC 4.2.1.0), encoded by Shewanella_sp._A9_bc55__testmultiplegenomes.RAST.CDS.435.
- H2O + LACT ⇌ D-Glucose + Galactose in the cytosol_0. Lactose galactohydrolase (EC 3.2.1.108, 3.2.1.23), encoded by Shewanella_sp._A9_bc55__testmultiplegenomes.RAST.CDS.3584.
- Maltose + Maltohexaose ⇌ D-Glucose + Maltoheptaose in the cytosol_0. Amylomaltase (maltohexaose) (EC 2.4.1.25), encoded by Shewanella_sp._A9_bc55__testmultiplegenomes.RAST.CDS.4316 or Shewanella_sp._A9_bc55__testmultiplegenomes.RAST.CDS.4315.
- H2O + Bis(5'-adenosyl) pentaphosphate ⇌ ATP + ADP in the cytosol_0. P1 P5 bis5 adenosylpentaphosphate nucleotidohydrolase ATP forming (EC 3.6.1.61), encoded by Shewanella_sp._A9_bc55__testmultiplegenomes.RAST.CDS.3891.
- 8-methyl-3-hydroxy-decanoyl-ACP ⇌ H2O + 8-methyl-trans-dec-2-enoyl-ACP in the cytosol_0. 8-methyl-3-hydroxy-decanoyl-ACP hydro-lyase (EC 4.2.1.0), encoded by Shewanella_sp._A9_bc55__testmultiplegenomes.RAST.CDS.435.
- S-Adenosyl-L-methionine + Tetrahydropteroyltri-L-glutamate → S-Adenosyl-homocysteine + H+ + 5-Methyltetrahydropteroyltri-L-glutamate in the cytosol_0. Methyltransferase (EC 2.1.1.-), encoded by Shewanella_sp._A9_bc55__testmultiplegenomes.RAST.CDS.4070.
- ATP + 1,2-Diacyl-sn-glycerol ditetradec-7-enoyl → ADP + 1,2-ditetradec-7-enoyl-sn-glycerol 3-phosphate in the cytosol_0. diacylglycerol kinase (n-C14:1) (EC 2.7.1.107), encoded by Shewanella_sp._A9_bc55__testmultiplegenomes.RAST.CDS.1056.
- CTP + 1,2-ditetradec-7-enoyl-sn-glycerol 3-phosphate → PPi + H+ + CDP-1,2-ditetradec-7-enoylglycerol in the cytosol_0. CDP-diacylglycerol synthetase (n-C14:1) (EC 2.7.7.41), encoded by Shewanella_sp._A9_bc55__testmultiplegenomes.RAST.CDS.1494.
- ATP + 1,2-Dianteisoheptadecanoyl-sn-glycerol ⇌ ADP + 1,2-dianteisoheptadecanoyl-sn-glycerol 3-phosphate in the cytosol_0. anteisoheptadecanoyl-Diacylglycerol kinase (EC 2.7.1.107), encoded by Shewanella_sp._A9_bc55__testmultiplegenomes.RAST.CDS.1056.